Exchange/demand reaction in Salmonella enterica subsp enterica serovar Newport str CVM 35188
Subsystem of AGORA2 Salmonella enterica subsp enterica serovar Newport str CVM 35188, a genome-scale metabolic model of Salmonella enterica subsp enterica serovar Newport str CVM 35188, version 2.01. It holds 229 reactions and 114 genes.

- ATP + H2O -> ADP + H+ + phosphate in the cytosol. Demand for ATP, Cytosolic, no gene assigned.
- -> DNA replication in the cytosol. DNA replication, encoded by SEEN188_RS29170 and SEEN188_RS25595 and (WP_000072047.1 or SEEN188_RS43625) and unknown genes and SEEN188_RS25630 and (WP_000059093.1 or SEEN188_RS43610) and (WP_000513592.1 or SEEN188_RS37490) and SEEN188_RS41660 and SEEN188_RS32305 and (WP_001281271.1 or SEEN188_RS42430) and unknown genes and SEEN188_RS35000 and SEEN188_RS33215 and unknown gene and SEEN188_RS43615 and (SEEN188_RS25450 or WP_000918865.1 or WP_000783713.1) and unknown genes and SEEN188_RS39280 and SEEN188_RS38530 and (SEEN188_RS45230 or SEEN188_RS43110 or WP_000157063.1).
- -> Protein biosynthesis in the cytosol. Protein biosynthesis, encoded by SEEN188_RS33240 and SEEN188_RS43920 and SEEN188_RS24490 and SEEN188_RS43835 and SEEN188_RS33915 and SEEN188_RS43910 and SEEN188_RS24105 and SEEN188_RS38520 and SEEN188_RS34950 and SEEN188_RS23905 and SEEN188_RS38035 and SEEN188_RS43845 and SEEN188_RS42700 and SEEN188_RS43915 and SEEN188_RS40210 and SEEN188_RS35640 and SEEN188_RS43810 and SEEN188_RS26315 and SEEN188_RS36195 and SEEN188_RS43870 and SEEN188_RS43840 and (SEEN188_RS37880 or SEEN188_RS27620) and SEEN188_RS35655 and SEEN188_RS33140 and unknown gene and SEEN188_RS43825 and SEEN188_RS44605 and SEEN188_RS27095 and unknown gene and SEEN188_RS44900 and SEEN188_RS41715 and SEEN188_RS28270 and SEEN188_RS27105 and SEEN188_RS35635 and SEEN188_RS43830 and SEEN188_RS31530 and SEEN188_RS44890 and SEEN188_RS40750 and SEEN188_RS33930 and (SEEN188_RS43755 or WP_001285174.1) and SEEN188_RS28285 and SEEN188_RS43860 and SEEN188_RS24450 and SEEN188_RS29835 and SEEN188_RS42705 and unknown gene and SEEN188_RS38030 and SEEN188_RS43605 and SEEN188_RS43925 and SEEN188_RS44610 and SEEN188_RS43790 and SEEN188_RS43865 and SEEN188_RS43895 and SEEN188_RS24110 and SEEN188_RS44895 and SEEN188_RS43800 and SEEN188_RS43885 and SEEN188_RS23900 and SEEN188_RS30010 and SEEN188_RS43805 and SEEN188_RS27110 and (SEEN188_RS39350 or SEEN188_RS43815) and SEEN188_RS35645 and unknown gene and SEEN188_RS43875 and SEEN188_RS43905 and SEEN188_RS39020 and SEEN188_RS27420 and SEEN188_RS35650 and SEEN188_RS24210 and SEEN188_RS43855 and SEEN188_RS43880 and (SEEN188_RS39355 or SEEN188_RS32300) and SEEN188_RS43890 and SEEN188_RS43850 and SEEN188_RS25455 and SEEN188_RS43900.
- -> RNA transcription in the cytosol. RNA transcription, encoded by SEEN188_RS25480 and unknown gene and SEEN188_RS44885 and unknown gene and SEEN188_RS44880 and SEEN188_RS33925 and SEEN188_RS30920 and unknown gene and (SEEN188_RS25445 or WP_001120159.1) and SEEN188_RS43795 and (WP_000239725.1 or SEEN188_RS43600) and SEEN188_RS41900 and (WP_001031038.1 or SEEN188_RS24190).
Boundary reactions, cytosol, leaves the system: 4-Hydroxy-benzyl alcohol; 5-deoxyribose; 5-Methylthio-D-ribose; S-Adenosyl-4-methylthio-2-oxobutanoate; Hydroquinone; Sodium; Biotin; 5-Deoxyadenosine; [ThiS protein].
Boundary reactions, cytosol, both ways: 4,5-dihydroxy-2,3-pentanedione; Produced biomass; Peptidoglycan polymer (n-1 subunits); 5,6-Dimethylbenzimidazole; Sulfur; Thiocarboxy-[ThiS protein].
Boundary reactions, extracellular space, both ways: (S)-propane-1,2-diol; 1,5-Diaminopentane; 2-Dehydro-3-deoxy-D-gluconate; 2-Demethylmenaquinone 8; (3,4-dihydroxyphenyl)acetate; L-dopa; 3-Hydroxyphenylacetate; 4-Aminobutanoate; (4-hydroxyphenyl)acetaldehyde; 5-Aminosalicylic Acid (Mesalamine); 5-Fluorouracil; 7-Aminoclonazepam; chenodeoxycholate; Acetate; N-Acetyl-5-Aminosalicylic Acid; Acetaldehyde; N-acetyl-D-glucosamine; N-Acetylisoniazid; N-acetylneuraminate; Adenine; Adenosine; Adenosylcobalamin; 2-Oxoglutarate; D-alanine; L-alanine; L-alanyl-L-aspartate; L-alanyl-L-glutamine; L-alanyl-L-glutamate; L-alanylglycine; L-alanyl-L-histidine; L-alanyl-L-leucine; L-alanyl-L-threonine; Allantoin; 7-Amino Nitrozepam; D-Arabinose; L-arabinose; Arabinotriose; Arbutin; L-arginine; L-aspartate; (R)-3-hydroxybutyrate; benzoate; Benzamide; calcium(2+); Cob(I)alamin; Cob(II)alamin; Cadmium; L-cysteinylglycine; Chloramphenicol; Cholate; Citrate; Chloride; Carbon dioxide; Co2+; L-Carnitine; cytosine; crotonobetaine; Cu2+; L-cysteine; Cytidine; Clonazepam; 2-deoxyadenosine; deoxycholic acid; Deoxycytidine; Gemcitabine; 2,2-Difluorodeoxyuridine; glycochenodeoxycholate; Deoxyguanosine; Deoxyinosine; Dimethyl sulfide; Dimethyl sulfoxide; Dopamine; 2-deoxy-D-ribose; Deoxyuridine; Ethanolamine; Ethanol; 5-Fluorocytosine; Fe2+; Fe3+; Ferrichrome; Formate; D-Fructose; L-Fucose 1-phosphate; L-fucose; Fumarate; D-Glucose 6-phosphate; D-Galactose; D-Galactarate; D-Galactonate; galactitol; D-Galacturonate; D-Glucosamine; gamma-butyrobetaine; glycolaldehyde; glycocholate; D-glucose; D-gluconate; D-glucarate(2-); D-glucuronate; L-glutamine; L-glutamate; Glycine; Glycyl-L-asparagine; Glycyl-L-aspartate; glycine betaine; Glycerol; Glycerol 3-phosphate; Gly-Cys; Glycyl-L-glutamine; Glycyl-L-glutamate; Glycylleucine; Glycyl-L-methionine; Glycylphenylalanine; Glycylproline; Glycyl-L-tyrosine; Guanosine; proton; Water; Hydrogen sulfide; Hexadecanoate (n-C16:0); Hg2+; L-histidine; Hypoxanthine; L-Idonate; L-isoleucine; Inosine; Isoniazid; potassium; D-lactate; L-lactate; L-leucine; L-lysine; L-malate; Maltose; Maltohexaose; maltotriose; D-Mannose; D-Mannose 6-phosphate; mannotriose (beta-1,4); Melibiose; methanol; D-Methionine; L-methionine; L-methionyl-L-alanine; L-methionine-R-sulfoxide; L-Methionine Sulfoxide; magnesium; Mn2+; D-Mannitol; Menaquinone 8.
Boundary reactions, extracellular space, both ways: Sodium; Nitrosochloramphenicol; Ammonium; nickel; NMN; Nitrite; Nitrate; Nitrazepam, Benzalin, Neozepam; O2; Oxaloacetate; octadecanoate (n-C18:0); Ornithine; oxalate(2-); Lead; p-Cresol; L-phenylalanine; Protoheme; hydrogenphosphate; Pimelate; (R)-Pantothenate; Propionate; Diphosphate; Phenylpropanoate; L-proline; Putrescine; Pyruvate; D-ribose; L-Rhamnose; Salicin; D-glucitol; selenate; selenite; D-serine; L-serine; Siroheme; sulfate; Spermidine; Succinate; Sucrose; Taurine; taurocholate; taurochenodeoxycholate; Taurodeoxycholic acid; Thiamin; L-threonine; Thymidine; trimethylamine; Trimethylamine N-oxide; Trehalose; L-tryptophan; thiosulfate(2-); tetradecanoate (n-C14:0); L-tyrosine; uracil; Uridine; L-valine; Xanthine; xanthosine; aldehydo-D-xylose; Zinc.